AGORA 1.03 Dysgonomonas gadei ATCC BAA-286: Vitamin B2 metabolism
Organism: Dysgonomonas gadei ATCC BAA-286
13 reactions and 11 genes.

1. 3,4-Dihydroxy-2-butanone-4-phosphate synthase (DB4PS), EC 4.1.99.12
   D-ribulose 5-phosphate(2-) => 3,4-dihydroxy-2-butanone 4-phosphate + Formate + proton  (cytosol)
   Genes: 742766.3.peg.2432 or 742766.3.peg.3399

2. riboflavin synthase (RBFSa), EC 2.5.1.78, 2.5.1.9
   4-(1-D-Ribitylamino)-5-aminouracil + 3,4-dihydroxy-2-butanone 4-phosphate => 6,7-Dimethyl-8-(1-D-ribityl)lumazine + 2 Water + hydrogenphosphate  (cytosol)
   Genes: 742766.3.peg.3216

3. riboflavin synthase (RBFSb), EC 2.5.1.9
   2 6,7-Dimethyl-8-(1-D-ribityl)lumazine => 4-(1-D-Ribitylamino)-5-aminouracil + Riboflavin  (cytosol)
   Genes: 742766.3.peg.2964

4. flavin reductase (NAD) (FLVRx), EC 1.5.1.36, 1.5.1.41
   proton + Nicotinamide adenine dinucleotide - reduced + Riboflavin => Nicotinamide adenine dinucleotide + Reduced riboflavin  (cytosol)
   Genes: g.3127.peg.3890

5. Riboflavin Kinase (RBFK), EC 2.7.1.26
   ATP + Riboflavin => ADP + FMN + proton  (cytosol)
   Genes: 742766.3.peg.1100

6. FMN Adenylyltransferase (FMNAT), EC 2.7.7.2
   ATP + FMN + proton => Flavin adenine dinucleotide oxidized + Diphosphate  (cytosol)
   Genes: 742766.3.peg.1100

7. GTP cyclohydrolase II (GTPCII)
   GTP + 3 Water => 2,5-Diamino-6-hydroxy-4-(5-phosphoribosylamino)-pyrimidine + Formate + 2 proton + Diphosphate  (cytosol)
   Genes: g.3127.peg.1865

8. diaminohydroxyphosphoribosylaminopyrimidine deaminase (DHPPDA)
   2,5-Diamino-6-hydroxy-4-(5-phosphoribosylamino)-pyrimidine + Water + proton => 5-Amino-6-(5-phosphoribosylamino)uracil + Ammonium  (cytosol)
   Genes: g.3127.peg.2512 and g.3127.peg.2512

9. 5-amino-6-(5-phosphoribosylamino)uracil reductase (APRAUR), EC 1.1.1.193
   5-Amino-6-(5-phosphoribosylamino)uracil + proton + Nicotinamide adenine dinucleotide phosphate - reduced => 5-Amino-6-(5-phosphoribitylamino)uracil + Nicotinamide adenine dinucleotide phosphate  (cytosol)
   Genes: 742766.3.peg.3437

10. pyrimidine phosphatase (PMDPHT), EC 3.1.3.-, 3.1.3.104
   5-Amino-6-(5-phosphoribitylamino)uracil + Water => 4-(1-D-Ribitylamino)-5-aminouracil + hydrogenphosphate  (cytosol)
   Genes: unknown gene

11. GTP cyclohydrolase II (25drapp) (GTPCII2), EC 3.5.4.25
   GTP + 3 Water => 2,5-Diamino-6-(ribosylamino)-4-(3H)-pyrimidinone 5-phosphate + Formate + 2 proton + Diphosphate  (cytosol)
   Genes: 742766.3.peg.2432

12. diaminohydroxyphosphoribosylaminopryrimidine deaminase (25drapp) (DHPPDA2), EC 3.5.4.26
   2,5-Diamino-6-(ribosylamino)-4-(3H)-pyrimidinone 5-phosphate + Water + proton => 5-Amino-6-(5-phosphoribosylamino)uracil + Ammonium  (cytosol)
   Genes: 742766.3.peg.3437

13. GTP diphosphokinase (GTPDPK), EC 2.7.6.5
   ATP + GTP => AMP + Guanosine 3-diphosphate 5-triphosphate + proton  (cytosol)
   Genes: g.3127.peg.2649 or g.3127.peg.206

Genes: 742766.3.peg.3437, 742766.3.peg.2432, 742766.3.peg.3399, g.3127.peg.2512, g.3127.peg.3890, 742766.3.peg.1100, g.3127.peg.1865, g.3127.peg.2649, g.3127.peg.206, 742766.3.peg.3216, 742766.3.peg.2964